One subsystem of AGORA2 Escherichia coli MP020980 2, a genome-scale metabolic model of Escherichia coli MP020980 2, version 2.01: 6 reactions and 2 genes.

1. 7-alpha-hydroxysteroid dehydrogenase
   Cholate + NAD+ <=> 3alpha,12alpha-Dihydroxy-7-oxo-5beta-cholanate + H+ + NADH  (cytosol)

2. 7-alpha hydroxysteroid dehydrogenase, NAD+ dependent, cholate specific, periplasmatic
   Cholate [periplasm] + NAD+ [cytosol] <=> 3alpha,12alpha-Dihydroxy-7-oxo-5beta-cholanate [periplasm] + H+ [cytosol] + NADH [cytosol]

3. 7-alpha hydroxysteroid dehydrogenase, NAD+ dependent, chenodeoxycholate specific, periplasmatic
   chenodeoxycholate [periplasm] + NAD+ [cytosol] <=> 7-Dehydrochenodeoxycholate [periplasm] + H+ [cytosol] + NADH [cytosol]

4. Glycodeoxycholate hydrolysis by bile salt hydrolase (EC 3.5.1.24), periplasmatic
   Glycodeoxycholic Acid + H2O => deoxycholic acid + Glycine + H+  (periplasm)

5. rxn03289
   3alpha,7alpha,12alpha,24-Tetrahydroxy-5beta-cholestanoyl-CoA + NAD+ <=> 3alpha,7alpha,12alpha-trihydroxy-24-oxo-5beta-cholestan-26-oyl-CoA(4-) + H+ + NADH  (cytosol)
   Genes: ECMP0209802_RS03250 or ECMP0209802_RS10745

6. Taurodeoxycholate hydrolysis by bile salt hydrolase (EC 3.5.1.24), periplasmatic
   H2O + Taurodeoxycholic acid => deoxycholic acid + Taurine  (periplasm)

Genes: ECMP0209802_RS03250, ECMP0209802_RS10745

Subsystem: Bile acid metabolism